One subsystem of AGORA2 Bacillus cereus AND1407, a genome-scale metabolic model of Bacillus cereus AND1407, version 2.01: 45 reactions and 65 genes.

1. (S)-2-methylbutanoyl-CoA:enzyme N6-(dihydrolipoyl)lysine S-(2-methylbutanoyl)transferase, EC 2.3.1.168
   2-methylbutanoyl-CoA(4-) + dihydrolipoamide <-> S-(2-Methylbutanoyl)-dihydrolipoamide + CoA  (cytosol)
   Genes: IC5_RS15455

2. 3-methylbutanoyl-CoA:enzyme N6-(dihydrolipoyl)lysine, EC 2.3.1.168
   dihydrolipoamide + Isovaleryl-CoA <-> S-(2-Methylbutanoyl)-dihydrolipoamide + CoA  (cytosol)
   Genes: IC5_RS15455

3. LPAMMBT2, EC 1.2.4.4
   2-Methyl-1-hydroxybutyl-TPP + lipoamide <-> S-(2-Methylbutanoyl)-dihydrolipoamide + Thiamine diphosphate  (cytosol)
   Genes: IC5_RS15445 and IC5_RS15450

4. Branched-chain alpha-keto acid dehydrogenase, E1 component, beta subunit (EC 1.2.4.4)
   3-methyl-2-oxobutanoate + H+ + Thiamine diphosphate -> 2-Methyl-1-hydroxypropyl-TPP + CO2  (cytosol)
   Genes: IC5_RS15445 and IC5_RS15450

5. LPAMMPT, EC 1.2.4.4
   2-Methyl-1-hydroxypropyl-TPP + lipoamide <-> S-(2-Methylpropanoyl)-dihydrolipoamide + Thiamine diphosphate  (cytosol)
   Genes: IC5_RS15445 and IC5_RS15450

6. 2-methylpropanoyl-coa[c]:enzyme N6-(dihydrolipoyl)lysine, EC 2.3.1.168
   dihydrolipoamide + isobutyryl-CoA(4-) <-> S-(2-Methylpropanoyl)-dihydrolipoamide + CoA  (cytosol)
   Genes: IC5_RS15455

7. 3 methyl 2 oxopentanoate decarboxylase, EC 1.2.4.4
   3-methyl-2-oxopentanoate + H+ + Thiamine diphosphate -> 2-Methyl-1-hydroxybutyl-TPP + CO2  (cytosol)
   Genes: IC5_RS15445 and IC5_RS15450

8. 4-methyl-2-oxopentanoate decarboxylase, EC 1.2.4.4
   4-methyl-2-oxopentanoate + H+ + Thiamine diphosphate -> 3-Methyl-1-hydroxybutyl-TPP + CO2  (cytosol)
   Genes: IC5_RS15445 and IC5_RS15450

9. LPAMMBT, EC 1.2.4.4
   3-Methyl-1-hydroxybutyl-TPP + lipoamide <-> S-(3-Methylbutanoyl)-dihydrolipoamide + Thiamine diphosphate  (cytosol)
   Genes: IC5_RS15450 and IC5_RS15445

10. (S)-2-Aceto-2-hydroxybutanoate pyruvate-lyase (carboxylating), EC 2.2.1.6
   2-Oxobutanoate + Hydroxy ethyl Thiamin diphosphate <-> (S)-2-Aceto-2-hydroxybutanoate + Thiamine diphosphate  (cytosol)
   Genes: 1053166.3.4833_6.peg or 1053166.3.550_6.peg or 1053166.3.551_7.peg or 1053166.3.943_6.peg or 1053166.3.944_7.peg

11. (S)-2-Aceto-2-hydroxybutanoate isomerase, EC 1.1.1.86, 5.4.99.3
   (S)-2-Aceto-2-hydroxybutanoate <-> (R)-3-Hydroxy-3-methyl-2-oxopentanoate  (cytosol)
   Genes: (WP_000861157.1 or IC5_RS04675 or WP_001151717.1 or IC5_RS02725) or (IC5_RS02725 or IC5_RS04675 or WP_001151717.1 or WP_000861157.1)

12. (R)-2,3-Dihydroxy-3-methylpentanoate:NADP+ oxidoreductase, EC 1.1.1.86
   (R)-2,3-Dihydroxy-3-methylpentanoate + NADP+ <-> (R)-3-Hydroxy-3-methyl-2-oxopentanoate + H+ + NADPH  (cytosol)
   Genes: (IC5_RS02725 or IC5_RS04675 or WP_001151717.1 or WP_000861157.1) or (IC5_RS02725 or IC5_RS04675 or WP_001151717.1 or WP_000861157.1)

13. ketol-acid reductoisomerase (2-Acetolactate), EC 1.1.1.86
   (S)-2-Aceto-2-hydroxybutanoate + H+ + NADPH <-> (R)-2,3-Dihydroxy-3-methylpentanoate + NADP+  (cytosol)
   Genes: 1053166.3.552.peg or 1053166.3.945.peg

14. Dihydroxy-acid dehydratase (2,3-dihydroxy-3-methylpentanoate), EC 4.2.1.9
   (R)-2,3-Dihydroxy-3-methylpentanoate -> 3-methyl-2-oxopentanoate + H2O  (cytosol)
   Genes: 1053166.3.946.peg

15. Isoleucine Transaminase, EC 2.6.1.42
   2-Oxoglutarate + L-isoleucine <-> 3-methyl-2-oxopentanoate + L-glutamate  (cytosol)
   Genes: 1053166.3.549_18.peg or 1053166.3.942_18.peg

16. Leucine Transaminase, EC 2.6.1.42, 2.6.1.6, 2.6.1.67
   2-Oxoglutarate + L-leucine <-> 4-methyl-2-oxopentanoate + L-glutamate  (cytosol)
   Genes: 1053166.3.549_18.peg or 1053166.3.942_18.peg

17. Valine Transaminase, EC 2.6.1.42, 2.6.1.6
   2-Oxoglutarate + L-valine <-> 3-methyl-2-oxobutanoate + L-glutamate  (cytosol)
   Genes: 1053166.3.549_18.peg or 1053166.3.942_18.peg

18. 3-methyl-2-oxobutanoate synthase, EC 2.3.3.13, 4.1.3.12
   3-Carboxy-3-hydroxy-4-methylpentanoate + CoA + H+ <-> 3-methyl-2-oxobutanoate + Acetyl-CoA + H2O  (cytosol)
   Genes: 1053166.3.553.peg

19. pyruvatethiamin diphosphate acetaldehydetransferase, EC 2.2.1.6
   H+ + Pyruvate + Thiamine diphosphate -> CO2 + Hydroxy ethyl Thiamin diphosphate  (cytosol)
   Genes: IC5_RS07380 or ((IC5_RS02720 or IC5_RS04670 or WP_000822948.1) and (IC5_RS02715 or IC5_RS04665)) or IC5_RS00175 or (IC5_RS16475 and IC5_RS16470) or (WP_000103498.1 or WP_000019906.1 or WP_001200702.1 or WP_000437844.1 or WP_000095851.1) or IC5_RS07380

20. 2-Acetolactate pyruvate-lyase (carboxylating), EC 2.2.1.6
   (S)-2-Acetolactate + Thiamine diphosphate <-> Hydroxy ethyl Thiamin diphosphate + Pyruvate  (cytosol)
   Genes: 1053166.3.4833_6.peg or 1053166.3.550_6.peg or 1053166.3.551_7.peg or 1053166.3.943_6.peg or 1053166.3.944_7.peg

21. acetolactate synthase, EC 2.2.1.6
   H+ + 2 Pyruvate -> (S)-2-Acetolactate + CO2  (cytosol)
   Genes: WP_000103498.1 or WP_000019906.1 or WP_001200702.1 or WP_000095851.1 or WP_000437844.1

22. (S)-2-Acetolactate isomerase, EC 5.4.99.3, 1.1.1.86
   (S)-2-Acetolactate <-> 2-Oxo-3-hydroxyisovalerate  (cytosol)
   Genes: 1053166.3.552.peg or 1053166.3.945.peg

23. ketol-acid reductoisomerase (2,3-dihydroxy-3-methylbutanoate), EC 1.1.1.86
   (R)-2,3-Dihydroxy-3-methylbutanoate + NADP+ <-> 2-Oxo-3-hydroxyisovalerate + H+ + NADPH  (cytosol)
   Genes: 1053166.3.552.peg or 1053166.3.945.peg

24. ketol-acid reductoisomerase (2,3-dihydroxy-3-methylbutanoate), EC 1.1.1.86
   (R)-2,3-Dihydroxy-3-methylbutanoate + NADP+ <-> (S)-2-Acetolactate + H+ + NADPH  (cytosol)
   Genes: 1053166.3.552.peg or 1053166.3.945.peg

25. Lipoamide synthase, EC 1.2.4.1
   S-Acetyldihydrolipoamide + Thiamine diphosphate -> Hydroxy ethyl Thiamin diphosphate + lipoamide  (cytosol)
   Genes: IC5_RS16470 and IC5_RS16475

26. 3-hydroxyisobutyryl-CoA hydrolase, EC 3.1.2.4
   (S)-3-Hydroxyisobutyryl-CoA + H2O -> 3-hydroxy-2-methylpropanoate + CoA + H+  (cytosol)
   Genes: (IC5_RS06780 or WP_000134902.1) or (IC5_RS06780 or WP_000134902.1)

27. 3 hydroxyisobutyrate dehydrogenase, EC 1.1.1.31
   3-hydroxy-2-methylpropanoate + NAD+ -> 2-methyl-3-oxopropanoate + H+ + NADH  (cytosol)
   Genes: (WP_000719413.1 or IC5_RS06765) or (IC5_RS22495 or WP_000486346.1) or (IC5_RS06765 or WP_000719413.1)

28. methylmalonate-semialdehyde dehydrogenase, EC 1.2.1.27
   2-methyl-3-oxopropanoate + CoA + NAD+ -> CO2 + NADH + Propanoyl-CoA  (cytosol)
   Genes: IC5_RS06770

29. (S)-2-methylbutanoyl-CoA:oxygen 2,3-oxidoreductase, EC 1.3.8.1
   2 2-methylbutanoyl-CoA(4-) + O2 -> 2 2-methylcrotonoyl-CoA(4-) + 2 H2O  (cytosol)
   Genes: IC5_RS06760 or IC5_RS22505 or IC5_RS20890 or IC5_RS10010 or IC5_RS20895

30. 3-Methylbutanoyl-CoA:(acceptor) 2,3-oxidoreductase, EC 1.3.8.4
   FAD + Isovaleryl-CoA <-> 3-methylbut-2-enoyl-CoA(4-) + FADH2  (cytosol)
   Genes: IC5_RS07485

31. Methylcrotonyl-CoA carboxylase, EC 6.4.1.4
   3-methylbut-2-enoyl-CoA(4-) + ATP + Bicarbonate <-> trans-3-methylglutaconyl-CoA(5-) + ADP + H+ + phosphate  (cytosol)
   Genes: IC5_RS07490 and IC5_RS07510

32. (S)-3-Hydroxy-3-methylglutaryl-CoA hydro-lyase, EC 4.2.1.18
   Hydroxymethylglutaryl-CoA <-> trans-3-methylglutaconyl-CoA(5-) + H2O  (cytosol)
   Genes: IC5_RS07505 or IC5_RS07505

33. acyl-CoA dehydrogenase (Isobutiryl-CoA), EC 1.3.8.1
   2 isobutyryl-CoA(4-) + O2 -> 2 2-Methylprop-2-enoyl-CoA + 2 H2O  (cytosol)
   Genes: IC5_RS06760 or IC5_RS22505 or IC5_RS20890 or IC5_RS10010 or IC5_RS20895

34. (2S)-alpha-Leucine 2,3-aminomutase
   L-leucine <-> (3R)-beta-Leucine  (cytosol)
   Genes: IC5_RS11235 or WP_000616706.1 or WP_000657804.1

35. dihydroxy-acid dehydratase (2,3-dihydroxy-3-methylbutanoate), EC 4.2.1.9
   (R)-2,3-Dihydroxy-3-methylbutanoate -> 3-methyl-2-oxobutanoate + H2O  (cytosol)
   Genes: 1053166.3.946.peg

36. (2R,3S)-3-methylmalate:NAD+ oxidoreductase
   D-erythro-3-Methylmalate + NAD+ -> 2-Oxobutanoate + CO2 + NADH  (cytosol)
   Genes: 1053166.3.554.peg

37. 3-isopropylmalate dehydrogenase (EC 1.1.1.85)
   3-Carboxy-2-hydroxy-4-methylpentanoate + NAD+ <-> 3-Carboxy-4-methyl-2-oxopentanoate + H+ + NADH  (cytosol)
   Genes: 1053166.3.554.peg

38. 2-Oxo-4-methyl-3-carboxypentanoate decarboxylation, EC 1.1.1.85
   3-Carboxy-4-methyl-2-oxopentanoate + H+ -> 4-methyl-2-oxopentanoate + CO2  (cytosol)

39. 3-isopropylmalate dehydratase, EC 4.2.1.33
   3-Carboxy-2-hydroxy-4-methylpentanoate <-> 2-Isopropylmaleate + H2O  (cytosol)
   Genes: 1053166.3.555_15.peg or 1053166.3.556_16.peg

40. 2-isopropylmalate hydratase, EC 4.2.1.33
   2-Isopropylmaleate + H2O <-> 3-Carboxy-3-hydroxy-4-methylpentanoate  (cytosol)
   Genes: 1053166.3.555_15.peg or 1053166.3.556_16.peg

41. L-leucine:NAD+ oxidoreductase(deaminating) irreversible
   H2O + L-leucine + NAD+ -> 4-methyl-2-oxopentanoate + H+ + NADH + Ammonium  (cytosol)
   Genes: IC5_RS15430 or WP_001162675.1

42. ile-L[c]:nad[c]+ oxidoreductase(deaminating) irreversible
   H2O + L-isoleucine + NAD+ -> 3-methyl-2-oxopentanoate + H+ + NADH + Ammonium  (cytosol)
   Genes: WP_001162675.1 or IC5_RS15430

43. 2-Methylacetyl-CoA thiolase, EC 2.3.1.16
   2-methylacetoacetyl-CoA(4-) + CoA -> Acetyl-CoA + Propanoyl-CoA  (cytosol)
   Genes: IC5_RS20880 or (IC5_RS22500 or IC5_RS16170 or IC5_RS18165)

44. (2R,3S)-2-methylmalyl-CoA hydro-lyase (2-methylfumaryl-CoA-forming)
   L-erythro-3-Methylmalyl-CoA <-> H2O + H+ + Mesaconyl-CoA  (cytosol)
   Genes: WP_000454172.1 or WP_000914178.1 or IC5_RS12935 or WP_000025005.1 or WP_000911290.1

45. methylmalonate-semialdehyde dehydrogenase (malonic semialdehyde), EC 1.2.1.27
   CoA + 3-oxopropanoate + NAD+ -> Acetyl-CoA + CO2 + NADH  (cytosol)
   Genes: IC5_RS06770

Subsystem: Valine, leucine, and isoleucine metabolism